Porphyrin and chlorophyll metabolism in Halothiobacillus neapolitanus (strain ATCC 23641 / c2)
Subsystem of Path2Models BMID000000140826, a genome-scale metabolic model of Halothiobacillus neapolitanus (strain ATCC 23641 / c2). It holds 31 reactions and 40 genes.
The model assigns no subsystems; reactions are grouped by the KEGG pathway of their KEGG reaction, so a group may be only a fragment of its pathway. Arrows are two-way because the pipeline did not curate directions.

1. protoheme IX farnesyltransferase, EC 2.5.1.-
   H2O + heme b + Farnesyl diphosphate ⇌ diphosphate(3-) + ferroheme o  (intracellular)
   Genes: Hneap_2402 or MetaCyc_GIVV_2454_MONOMER
   KEGG R07411

2. R07412
   ferroheme o ⇌ heme a  (intracellular)
   Genes: Hneap_2398
   KEGG R07412

3. L-glutamate:tRNA(Glu) ligase (AMP-forming), EC 6.1.1.17, 6.1.1.24
   ATP + L-glutamate + tRNA(Glu) ⇌ diphosphate(3-) + AMP + L-glutamyl-tRNA(Glu)  (intracellular)
   Genes: Hneap_0683 or MetaCyc_GIVV_707_MONOMER or MetaCyc_GIVV_1104_MONOMER
   KEGG R05578

4. L-glutamate-semialdehyde: NADP+ oxidoreductase(L-glutamyl-tRNA(Glu)-forming), EC 1.2.1.70
   H(+) + NADPH + L-glutamyl-tRNA(Glu) ⇌ (S)-4-amino-5-oxopentanoic acid zwitterion + NADP(+) + tRNA(Glu)  (intracellular)
   Genes: Hneap_1043 or MetaCyc_GIVV_1078_MONOMER
   KEGG R04109

5. (S)-4-Amino-5-oxopentanoate 4,5-aminomutase, EC 5.4.3.8
   5-aminolevulinate ⇌ (S)-4-amino-5-oxopentanoic acid zwitterion  (intracellular)
   Genes: Hneap_1239 or Hneap_2385 or MetaCyc_GIVV_1281_MONOMER
   KEGG R02272

6. magnesium-protoporphyrin-IX 13-monomethyl ester,NADPH:oxygen oxidoreductase (hydroxylating), EC 1.14.13.81
   H2O + NADP(+) + 131-hydroxy-magnesium-protoporphyrin IX 13-monomethyl ester ⇌ H(+) + dioxygen + NADPH + magnesium-protoporphyrin IX 13-monomethyl ester  (intracellular)
   KEGG R06265

7. S-adenosyl-L-methionine:magnesium-protoporphyrin-IX O-methyltransferase, EC 2.1.1.11
   S-adenosyl-L-homocysteine + magnesium-protoporphyrin IX 13-monomethyl ester ⇌ S-adenosyl-L-methionine + Mg-protoporphyrin  (intracellular)
   KEGG R04237

8. coproporphyrinogen-III:S-adenosyl-L-methionine oxidoreductase(decarboxylating), EC 1.3.99.22
   2 CO(2) + 2 5'-deoxyadenosine + protoporphyrinogen(2-) + 2 L-methionine zwitterion ⇌ 2 S-adenosyl-L-methionine + coproporphyrinogen III(4-)  (intracellular)
   Genes: Hneap_0878 or Hneap_2322 or Hneap_2092 or MetaCyc_GIVV_907_MONOMER or MetaCyc_GIVV_2374_MONOMER
   KEGG R06895

9. S-adenosyl-L-methionine:uroporphyrin-III C-methyltransferase, EC 2.1.1.107
   H(+) + 2 S-adenosyl-L-homocysteine + dihydrosirohydrochlorin ⇌ 2 S-adenosyl-L-methionine + uroporphyrinogen III(8-)  (intracellular)
   Genes: Hneap_1111 or Hneap_2163
   KEGG R03194

10. Uroporphyrinogen-III carboxy-lyase, EC 4.1.1.37
   4 H(+) + uroporphyrinogen III(8-) ⇌ 4 CO(2) + coproporphyrinogen III(4-)  (intracellular)
   Genes: Hneap_1934 or MetaCyc_GIVV_1980_MONOMER
   KEGG R03197

11. Coproporphyrinogen:oxygen oxidoreductase(decarboxylating), EC 1.3.3.3
   2 H(+) + dioxygen + coproporphyrinogen III(4-) ⇌ 2 CO(2) + 2 H2O + protoporphyrinogen(2-)  (intracellular)
   Genes: Hneap_2092 or Hneap_0878 or Hneap_2322 or MetaCyc_GIVV_2139_MONOMER
   KEGG R03220

12. Uroporphyrinogen I carboxy-lyase, EC 4.1.1.37
   4 H(+) + uroporphyrinogen I ⇌ 4 CO(2) + coproporphyrinogen I  (intracellular)
   Genes: Hneap_1934 or MetaCyc_GIVV_1980_MONOMER
   KEGG R04972

13. protoporphyrinogen-IX:oxygen oxidoreductase, EC 1.3.3.4
   3 hydrogen peroxide + Protoporphyrin ⇌ protoporphyrinogen(2-) + 3 dioxygen  (intracellular)
   Genes: Hneap_0592 or MetaCyc_GIVV_615_MONOMER
   KEGG R03222

14. magnesium-protoporphyrin-IX 13-monomethyl ester,NADPH:oxygen oxidoreductase (hydroxylating), EC 1.14.13.81
   2 H2O + NADP(+) + 131-oxo-magnesium-protoporphyrin IX 13-monomethyl ester ⇌ H(+) + dioxygen + NADPH + 131-hydroxy-magnesium-protoporphyrin IX 13-monomethyl ester  (intracellular)
   KEGG R06266

15. magnesium-protoporphyrin-IX 13-monomethyl ester,NADPH:oxygen oxidoreductase (hydroxylating), EC 1.14.13.81
   2 H2O + NADP(+) + divinyl protochlorophyllide a ⇌ H(+) + dioxygen + NADPH + 131-oxo-magnesium-protoporphyrin IX 13-monomethyl ester  (intracellular)
   KEGG R06267

16. Bilirubin:oxygen oxidoreductase, EC 1.3.3.5
   2 H2O + 2 biliverdin(2-) ⇌ dioxygen + 2 bilirubin(2-)  (intracellular)
   Genes: MetaCyc_GIVV_277_MONOMER
   KEGG R02394

17. protoporphyrinogen IX:menaquinone oxidoreductase, EC 1.3.5.3
   Protoporphyrin + 3 Menaquinol ⇌ protoporphyrinogen(2-) + 3 Menaquinone  (intracellular)
   Genes: Hneap_0592
   KEGG R09489

18. Hydroxymethylbilane hydro-lyase(cyclizing), EC 4.2.1.75
   H2O + uroporphyrinogen III(8-) ⇌ preuroporphyrinogen(8-)  (intracellular)
   Genes: Hneap_1109 or Hneap_2162
   KEGG R03165

19. porphobilinogen:(4-[2-carboxyethyl]-3-[carboxymethyl]pyrrol-2-yl)methyltransferase (hydrolysing), EC 2.5.1.61, 4.2.1.24, 4.3.1.8
   H2O + 4 porphobilinogen(1-) ⇌ 4 NH4(+) + preuroporphyrinogen(8-)  (intracellular)
   Genes: Hneap_2161
   KEGG R00084

20. Magnesium-protoporphyrin IX chelatase, EC 6.6.1.1
   H2O + ATP + Mg(2+) + Protoporphyrin ⇌ 3 H(+) + ADP + phosphate + Mg-protoporphyrin  (intracellular)
   Genes: MetaCyc_GIVV_2445_MONOMER
   KEGG R03877

21. Chlorophyllide-a:NADP+ 7,8-oxidoreductase, EC 1.3.1.33
   H(+) + NADPH + monovinyl protochlorophyllide a ⇌ NADP(+) + chlorophyllide a  (intracellular)
   KEGG R03845

22. ATP-dependent ferredoxin:protochlorophyllide-a 7,8-oxidoreductase, EC 1.3.7.7
   reduced ferredoxin + 2 ATP + chlorophyllide a ⇌ oxidized ferredoxin + 2 ADP + 2 phosphate + monovinyl protochlorophyllide a  (intracellular)
   KEGG R06282

23. chlorophyllide-a:NADP+ oxidoreductase, EC 1.3.1.33, 1.3.1.75
   H(+) + NADPH + divinyl protochlorophyllide a ⇌ NADP(+) + monovinyl protochlorophyllide a  (intracellular)
   KEGG R06896

24. protoheme ferro-lyase (protoporphyrin-forming), EC 4.99.1.1
   2 H(+) + heme b ⇌ Fe(2+) + Protoporphyrin  (intracellular)
   Genes: Hneap_0045 or MetaCyc_GIVV_45_MONOMER
   KEGG R00310

25. S-Adenosyl-L-methionine:uroporphyrin-III C-methyltransferase, EC 4.99.1.4
   H(+) + 2 H(+) + siroheme ⇌ Fe(2+) + sirohydrochlorin  (intracellular)
   Genes: Hneap_1111
   KEGG R02864

26. S-Adenosyl-L-methionine:uroporphyrin-III C-methyltransferase, EC 1.3.1.76, 2.1.1.107
   H(+) + NADH(2-) + sirohydrochlorin ⇌ NAD(+) + dihydrosirohydrochlorin  (intracellular)
   Genes: Hneap_1111
   KEGG R03947

27. 5-aminolevulinate hydro-lyase (adding 5-aminolevulinate and cyclizing; porphobilinogen-forming), EC 4.2.1.24
   H(+) + 2 H2O + porphobilinogen(1-) ⇌ 2 5-aminolevulinate  (intracellular)
   Genes: Hneap_1172 or MetaCyc_GIVV_1213_MONOMER
   KEGG R00036

28. ATP:cob(I)yrinic acid-a,c-diamide Cobeta-adenosyltransferase, EC 2.5.1.17
   H(+) + ATP + Cob(I)yrinate a,c diamide ⇌ adenosylcob(III)yrinate a,c-diamide + triphosphate(4-)  (intracellular)
   Genes: Hneap_1076
   KEGG R05220

29. ATP:cobinamide Cobeta-adenosyltransferase, EC 2.5.1.17
   H(+) + cob(I)inamide + ATP ⇌ triphosphate(4-) + adenosylcobinamide  (intracellular)
   Genes: Hneap_1076 or MetaCyc_GIVV_1111_MONOMER
   KEGG R07268

30. ATP:cob(I)alamin Co-beta-adenosyltransferase, EC 2.5.1.17
   H(+) + ATP + cob(I)alamin ⇌ triphosphate(4-) + adenosylcobalamin  (intracellular)
   Genes: MetaCyc_GIVV_1111_MONOMER
   KEGG R01492

31. R05224, EC 6.3.5.9
   2 H2O + 2 ATP + 2 L-glutamine zwitterion + hydrogenobyrinate ⇌ 2 H(+) + 2 ADP + 2 L-glutamate + 2 phosphate + hydrogenobyrinate a,c-diamide  (intracellular)
   Genes: MetaCyc_GIVV_257_MONOMER or MetaCyc_GIVV_741_MONOMER or MetaCyc_GIVV_747_MONOMER or MetaCyc_GIVV_941_MONOMER or MetaCyc_GIVV_1715_MONOMER or MetaCyc_GIVV_2387_MONOMER
   KEGG R05224